One subsystem of Rhodosporidium toruloides-GEM_v1.3.0 (SysBioChalmers/MESBcourse), a genome-scale metabolic model of Rhodotorula toruloides NP11: 63 reactions and 20 genes.
The model file names no subsystems; reactions are grouped by the subsystem or pathway that their identifiers have in BiGG, VMH, KEGG or MetaCyc, so a group may be only a fragment of its pathway.

1. adenosylmethionine decarboxylase, EC 4.1.1.50
   H+ + S-adenosyl-L-methionine -> carbon dioxide + S-adenosylmethioninamine  (cytoplasm)
   Genes: RHTO_05506
   Note: Included by getModelFromHomology

2. spermidine synthase, EC 2.5.1.16
   putrescine + S-adenosylmethioninamine -> 5'-S-methyl-5'-thioadenosine + H+ + spermidine  (cytoplasm)
   Genes: RHTO_04540
   Note: Included by getModelFromHomology

3. spermine synthase, EC 2.5.1.22
   S-adenosylmethioninamine + spermidine -> 5'-S-methyl-5'-thioadenosine + H+ + spermine  (cytoplasm)
   Genes: RHTO_04540
   Note: Included by getModelFromHomology

4. poylamine oxidase, EC 1.5.3.17
   H2O + oxygen + spermine -> 3-aminopropanal + hydrogen peroxide + spermidine  (cytoplasm)
   Genes: RHTO_05237
   Note: Identified from homology, manual curation

5. aldehyde dehydrogenase (acetylaldehyde, NAD), EC 1.2.1.5
   acetaldehyde + H2O + NAD -> acetate + 2 H+ + NADH  (mitochondrion)
   Genes: RHTO_02062
   Note: Included by getModelFromHomology

6. aldehyde dehydrogenase (acetylaldehyde, NAD), EC 1.2.1.5
   acetaldehyde + H2O + NAD -> acetate + 2 H+ + NADH  (mitochondrion)
   Genes: RHTO_04310
   Note: Included by getModelFromHomology

7. aldehyde dehydrogenase (acetylaldehyde, NAD), EC 1.2.1.5
   acetaldehyde + H2O + NAD -> acetate + 2 H+ + NADH  (mitochondrion)
   Genes: RHTO_04425
   Note: Included by getModelFromHomology

8. aldehyde dehydrogenase (acetylaldehyde, NAD), EC 1.2.1.5
   acetaldehyde + H2O + NAD -> acetate + 2 H+ + NADH  (mitochondrion)
   Genes: RHTO_05838
   Note: Included by getModelFromHomology

9. aldehyde dehydrogenase (acetylaldehyde, NADP), EC 1.2.1.5
   acetaldehyde + H2O + NADP(+) -> acetate + 2 H+ + NADPH  (mitochondrion)
   Genes: RHTO_02062
   Note: Included by getModelFromHomology

10. aldehyde dehydrogenase (acetylaldehyde, NADP), EC 1.2.1.5
   acetaldehyde + H2O + NADP(+) -> acetate + 2 H+ + NADPH  (mitochondrion)
   Genes: RHTO_04310
   Note: Included by getModelFromHomology

11. aldehyde dehydrogenase (acetylaldehyde, NADP), EC 1.2.1.5
   acetaldehyde + H2O + NADP(+) -> acetate + 2 H+ + NADPH  (mitochondrion)
   Genes: RHTO_04425
   Note: Included by getModelFromHomology

12. aldehyde dehydrogenase (acetylaldehyde, NADP), EC 1.2.1.5
   acetaldehyde + H2O + NADP(+) -> acetate + 2 H+ + NADPH  (mitochondrion)
   Genes: RHTO_05838
   Note: Included by getModelFromHomology

13. aldehyde dehydrogenase (indole-3-acetaldehyde, NAD), EC 1.2.1.5
   H2O + indol-3-ylacetaldehyde + NAD -> 2 H+ + indole-3-acetate + NADH  (mitochondrion)
   Genes: RHTO_02062
   Note: Included by getModelFromHomology

14. aldehyde dehydrogenase (indole-3-acetaldehyde, NAD), EC 1.2.1.5
   H2O + indol-3-ylacetaldehyde + NAD -> 2 H+ + indole-3-acetate + NADH  (mitochondrion)
   Genes: RHTO_04310
   Note: Included by getModelFromHomology

15. aldehyde dehydrogenase (indole-3-acetaldehyde, NAD), EC 1.2.1.5
   H2O + indol-3-ylacetaldehyde + NAD -> 2 H+ + indole-3-acetate + NADH  (mitochondrion)
   Genes: RHTO_04425
   Note: Included by getModelFromHomology

16. aldehyde dehydrogenase (indole-3-acetaldehyde, NAD), EC 1.2.1.5
   H2O + indol-3-ylacetaldehyde + NAD -> 2 H+ + indole-3-acetate + NADH  (mitochondrion)
   Genes: RHTO_05838
   Note: Included by getModelFromHomology

17. aldehyde dehydrogenase (indole-3-acetaldehyde, NADP), EC 1.2.1.5
   H2O + indol-3-ylacetaldehyde + NADP(+) -> 2 H+ + indole-3-acetate + NADPH  (mitochondrion)
   Genes: RHTO_02062
   Note: Included by getModelFromHomology

18. aldehyde dehydrogenase (indole-3-acetaldehyde, NADP), EC 1.2.1.5
   H2O + indol-3-ylacetaldehyde + NADP(+) -> 2 H+ + indole-3-acetate + NADPH  (mitochondrion)
   Genes: RHTO_04310
   Note: Included by getModelFromHomology

19. aldehyde dehydrogenase (indole-3-acetaldehyde, NADP), EC 1.2.1.5
   H2O + indol-3-ylacetaldehyde + NADP(+) -> 2 H+ + indole-3-acetate + NADPH  (mitochondrion)
   Genes: RHTO_04425
   Note: Included by getModelFromHomology

20. aldehyde dehydrogenase (indole-3-acetaldehyde, NADP), EC 1.2.1.5
   H2O + indol-3-ylacetaldehyde + NADP(+) -> 2 H+ + indole-3-acetate + NADPH  (mitochondrion)
   Genes: RHTO_05838
   Note: Included by getModelFromHomology

21. Aminobutyraldehyde dehydrogenase, EC 1.2.1.5
   4-aminobutanal + H2O + NAD -> gamma-aminobutyrate + 2 H+ + NADH  (mitochondrion)
   Genes: RHTO_02062
   Note: Included by getModelFromHomology

22. Aminobutyraldehyde dehydrogenase, EC 1.2.1.5
   4-aminobutanal + H2O + NAD -> gamma-aminobutyrate + 2 H+ + NADH  (mitochondrion)
   Genes: RHTO_04310
   Note: Included by getModelFromHomology

23. Aminobutyraldehyde dehydrogenase, EC 1.2.1.5
   4-aminobutanal + H2O + NAD -> gamma-aminobutyrate + 2 H+ + NADH  (mitochondrion)
   Genes: RHTO_04425
   Note: Included by getModelFromHomology

24. Aminobutyraldehyde dehydrogenase, EC 1.2.1.5
   4-aminobutanal + H2O + NAD -> gamma-aminobutyrate + 2 H+ + NADH  (mitochondrion)
   Genes: RHTO_05838
   Note: Included by getModelFromHomology

25. arginase, EC 3.5.3.1
   H2O + L-arginine -> ornithine + urea  (cytoplasm)
   Genes: RHTO_05160
   Note: Included by getModelFromHomology

26. ornithine decarboxylase, EC 4.1.1.17
   H+ + ornithine -> carbon dioxide + putrescine  (cytoplasm)
   Genes: RHTO_05034
   Note: Included by getModelFromHomology

27. ornithine transaminase, EC 2.6.1.13
   2-oxoglutarate + ornithine -> L-glutamate + L-glutamic 5-semialdehyde  (cytoplasm)
   Genes: RHTO_02358
   Note: Included by getModelFromHomology

28. aspartate transaminase (reversible), EC 2.6.1.1
   L-glutamate + oxaloacetate -> 2-oxoglutarate + L-aspartate  (cytoplasm)
   Genes: RHTO_00425
   Note: Included by getModelFromHomology

29. aspartate transaminase, EC 2.6.1.1
   2-oxoglutarate + L-aspartate -> L-glutamate + oxaloacetate  (cytoplasm)
   Genes: RHTO_00425
   Note: Included by getModelFromHomology

30. glutamate 5-kinase, EC 2.7.2.11
   ATP + L-glutamate -> ADP + L-gamma-glutamyl phosphate  (cytoplasm)
   Genes: RHTO_02811
   Note: Included by getModelFromHomology

31. glutamate-5-semialdehyde dehydrogenase, EC 1.2.1.41
   H+ + L-gamma-glutamyl phosphate + NADPH -> L-glutamic 5-semialdehyde + NADP(+) + phosphate  (cytoplasm)
   Genes: RHTO_05993
   Note: Included by getModelFromHomology

32. L-glutamate 5-semialdehyde dehydratase
   L-glutamic 5-semialdehyde -> 1-pyrroline-5-carboxylate + H+ + H2O  (cytoplasm)
   Note: Identified by MENECO to produce biomass components

33. pyrroline-5-carboxylate reductase, EC 1.5.1.2
   1-pyrroline-5-carboxylate + 2 H+ + NADPH -> L-proline + NADP(+)  (cytoplasm)
   Genes: RHTO_04419
   Note: Included by getModelFromHomology

34. aldehyde dehydrogenase (acetaldehyde, NADP), EC 1.2.1.4
   acetaldehyde + H2O + NADP(+) -> acetate + 2 H+ + NADPH  (cytoplasm)
   Genes: RHTO_04310
   Note: Included by getModelFromHomology

35. aldehyde dehydrogenase (acetaldehyde, NADP), EC 1.2.1.4
   acetaldehyde + H2O + NADP(+) -> acetate + 2 H+ + NADPH  (cytoplasm)
   Genes: RHTO_04425
   Note: Included by getModelFromHomology

36. aldehyde dehydrogenase (acetaldehyde, NADP), EC 1.2.1.4
   acetaldehyde + H2O + NADP(+) -> acetate + 2 H+ + NADPH  (cytoplasm)
   Genes: RHTO_05838
   Note: Included by getModelFromHomology

37. aldehyde dehydrogenase (indole-3-acetaldehyde, NADP), EC 1.2.1.4
   H2O + indol-3-ylacetaldehyde + NADP(+) -> 2 H+ + indole-3-acetate + NADPH  (cytoplasm)
   Genes: RHTO_04310
   Note: Included by getModelFromHomology

38. aldehyde dehydrogenase (indole-3-acetaldehyde, NADP), EC 1.2.1.4
   H2O + indol-3-ylacetaldehyde + NADP(+) -> 2 H+ + indole-3-acetate + NADPH  (cytoplasm)
   Genes: RHTO_04425
   Note: Included by getModelFromHomology

39. aldehyde dehydrogenase (indole-3-acetaldehyde, NADP), EC 1.2.1.4
   H2O + indol-3-ylacetaldehyde + NADP(+) -> 2 H+ + indole-3-acetate + NADPH  (cytoplasm)
   Genes: RHTO_05838
   Note: Included by getModelFromHomology

40. 4-Aminobutyraldehyde:NAD+ oxidoreductase, EC 1.2.1.3
   4-aminobutanal + H2O + NADP(+) -> gamma-aminobutyrate + 2 H+ + NADPH  (cytoplasm)
   Genes: RHTO0S_21e01882g
   Note: Included by getModelFromHomology

41. 4-Aminobutyraldehyde:NAD+ oxidoreductase (reversible), EC 1.2.1.3
   gamma-aminobutyrate + 2 H+ + NADPH -> 4-aminobutanal + H2O + NADP(+)  (cytoplasm)
   Genes: RHTO0S_21e01882g
   Note: Included by getModelFromHomology

42. 4-aminobutanal:NAD+ 1-oxidoreductase; 4-aminobutyraldehyde:NAD+ oxidoreductase, EC 1.2.1.3
   4-aminobutanal + H2O + NAD -> gamma-aminobutyrate + 2 H+ + NADH  (cytoplasm)
   Genes: RHTO0S_21e01882g
   Note: Included by getModelFromHomology

43. L-glutamate 5-semialdehyde dehydratase (reversible)
   1-pyrroline-5-carboxylate + H+ + H2O -> L-glutamic 5-semialdehyde  (cytoplasm)
   Note: Identified by MENECO to produce biomass components

44. L-erythro-4-hydroxyglutamate:2-oxoglutarate aminotransferase, EC 2.6.1.1
   2-oxoglutarate + erythro-4-hydroxy-L-glutamic acid -> 4-hydroxy-2-oxoglutarate + L-glutamate  (cytoplasm)
   Genes: RHTO_00425
   Note: Included by getModelFromHomology

45. cytosine deaminase, EC 3.5.4.1
   cytosine + H+ + H2O -> ammonium + uracil  (cytoplasm)
   Genes: RHTO_07998
   Note: Included by getModelFromHomology

46. L-hydroxyproline reductase (NADP), EC 1.5.1.2
   1-pyrroline-3-hydroxy-5-carboxylic acid + 2 H+ + NADPH -> L-proline + NADP(+)  (cytoplasm)
   Genes: RHTO_04419
   Note: Included by getModelFromHomology

47. 1-pyrroline-5-carboxylate dehydrogenase, EC 1.2.1.88
   1-pyrroline-5-carboxylate + 2 H2O + NAD -> H+ + L-glutamate + NADH  (mitochondrion)
   Genes: RHTO_07378
   Note: Included by getModelFromHomology

48. 1-pyrroline-5-carboxylate dehydrogenase (reversible), EC 1.2.1.88
   H+ + L-glutamate + NADH -> 1-pyrroline-5-carboxylate + 2 H2O + NAD  (mitochondrion)
   Genes: RHTO_07378
   Note: Included by getModelFromHomology

49. aspartate transaminase, EC 2.6.1.1
   L-glutamate + oxaloacetate -> 2-oxoglutarate + L-aspartate  (mitochondrion)
   Genes: RHTO_01027
   Note: Included by getModelFromHomology

50. L-erythro-4-hydroxyglutamate:2-oxoglutarate aminotransferase, EC 2.6.1.1
   2-oxoglutarate + erythro-4-hydroxy-L-glutamic acid -> 4-hydroxy-2-oxoglutarate + L-glutamate  (mitochondrion)
   Genes: RHTO_01027
   Note: Included by getModelFromHomology

51. 5-methylthio-5-deoxy-D-ribulose 1-phosphate dehydratase
   S-methyl-5-thio-D-ribulose 1-phosphate -> 5-(methylsulfanyl)-2,3-dioxopentyl phosphate + H2O  (cytoplasm)
   Genes: RHTO_00134
   Note: Included by getModelFromHomology

52. 5-methylthioribose-1-phosphate isomerase
   S-methyl-5-thio-alpha-D-ribose 1-phosphate -> S-methyl-5-thio-D-ribulose 1-phosphate  (cytoplasm)
   Genes: RHTO_04459
   Note: Included by getModelFromHomology

53. 5-methylthioribose-1-phosphate isomerase (reversible)
   S-methyl-5-thio-D-ribulose 1-phosphate -> S-methyl-5-thio-alpha-D-ribose 1-phosphate  (cytoplasm)
   Genes: RHTO_04459
   Note: Included by getModelFromHomology

54. aspartate transaminase, EC 2.6.1.1
   2-oxoglutarate + L-aspartate -> L-glutamate + oxaloacetate  (peroxisome)
   Genes: RHTO_00425
   Note: Included by getModelFromHomology

55. aspartate transaminase (reversible), EC 2.6.1.1
   L-glutamate + oxaloacetate -> 2-oxoglutarate + L-aspartate  (peroxisome)
   Genes: RHTO_00425
   Note: Included by getModelFromHomology

56. L-erythro-4-hydroxyglutamate:2-oxoglutarate aminotransferase, EC 2.6.1.1
   2-oxoglutarate + erythro-4-hydroxy-L-glutamic acid -> 4-hydroxy-2-oxoglutarate + L-glutamate  (peroxisome)
   Genes: RHTO_00425
   Note: Included by getModelFromHomology

57. tyrosine transaminase, EC 2.6.1.1
   3-(4-hydroxyphenyl)pyruvate + L-glutamate -> 2-oxoglutarate + L-tyrosine  (peroxisome)
   Genes: RHTO_00425
   Note: Included by getModelFromHomology

58. L-1-pyrroline-3-hydroxy-5-carboxylate dehydrogenase, EC 1.2.1.88
   1-pyrroline-3-hydroxy-5-carboxylic acid + 2 H2O + NAD -> erythro-4-hydroxy-L-glutamic acid + H+ + NADH  (mitochondrion)
   Genes: RHTO_07378
   Note: Included by getModelFromHomology

59. L-1-pyrroline-3-hydroxy-5-carboxylate dehydrogenase (reversible), EC 1.2.1.88
   erythro-4-hydroxy-L-glutamic acid + H+ + NADH -> 1-pyrroline-3-hydroxy-5-carboxylic acid + 2 H2O + NAD  (mitochondrion)
   Genes: RHTO_07378
   Note: Included by getModelFromHomology

60. L-4-hydroxyglutamate semialdehyde dehydrogenase (reversible), EC 1.2.1.88
   erythro-4-hydroxy-L-glutamic acid + 2 H+ + NADH -> H2O + L-4-hydroxyglutamic semialdehyde + NAD  (mitochondrion)
   Genes: RHTO_07378
   Note: Included by getModelFromHomology

61. L-4-hydroxyglutamate semialdehyde dehydrogenase, EC 1.2.1.88
   H2O + L-4-hydroxyglutamic semialdehyde + NAD -> erythro-4-hydroxy-L-glutamic acid + 2 H+ + NADH  (mitochondrion)
   Genes: RHTO_07378
   Note: Included by getModelFromHomology

62. N4-Acetylaminobutanal:NAD+ oxidoreductase, EC 1.2.1.3
   H2O + NAD + N4-Acetylaminobutanal -> 2 H+ + NADH + 4-Acetamidobutanoate  (cytoplasm)
   Genes: RHTO0S_21e01882g
   Note: Included by getModelFromHomology

63. N4-Acetylaminobutanal:NAD+ oxidoreductase (reversible), EC 1.2.1.3
   2 H+ + NADH + 4-Acetamidobutanoate -> H2O + NAD + N4-Acetylaminobutanal  (cytoplasm)
   Genes: RHTO0S_21e01882g
   Note: Included by getModelFromHomology

Genes: RHTO_07378, RHTO_00134, RHTO_04459, RHTO_05506, RHTO_04310, RHTO_04425, RHTO_05838, RHTO_02062, RHTO_05160, RHTO_00425, RHTO_01027, RHTO_07998, RHTO_02811, RHTO_05993, RHTO_04419, RHTO_05034, RHTO_02358, RHTO_05237, RHTO_04540, RHTO0S_21e01882g

Subsystem: Arginine and proline metabolism